AGORA2 Enterococcus faecium E1731: Phenylalanine metabolism
Organism: Enterococcus faecium E1731
11 reactions and 14 genes.

- D-Erythrose 4-phosphate + H2O + Phosphoenolpyruvate => 2-Dehydro-3-deoxy-D-arabino-heptonate 7-phosphate + phosphate in the cytosol. 3-deoxy-D-arabino-heptulosonate 7-phosphate synthetase (EC 4.1.2.15), encoded by unknown genes and OK3_RS12045. MetaNetX MNXR1486.
- 2-Dehydro-3-deoxy-D-arabino-heptonate 7-phosphate => 3-Dehydroquinate + phosphate in the cytosol. 3-dehydroquinate synthase (EC 4.2.3.4), encoded by OK3_RS12040. MetaNetX MNXR1594.
- 3-Dehydroquinate => 3-Dehydroshikimate + H2O in the cytosol. 3-dehydroquinate dehydratase, irreversible (EC 4.2.1.10), encoded by OK3_RS12755. MetaNetX MNXR55233.
- 3-Dehydroshikimate + H+ + NADPH <=> NADP+ + Shikimate in the cytosol. shikimate dehydrogenase (EC 1.1.1.25), encoded by OK3_RS11015. MetaNetX MNXR55917.
- ATP + Shikimate => ADP + H+ + Shikimate 5-phosphate in the cytosol. shikimate kinase (EC 2.7.1.71), encoded by 1138913.3.1122_1.peg. MetaNetX MNXR4842.
- Phosphoenolpyruvate + Shikimate 5-phosphate <=> 5-O-(1-Carboxyvinyl)-3-phosphoshikimate + phosphate in the cytosol. 3-phosphoshikimate 1-carboxyvinyltransferase (EC 2.5.1.19), encoded by 1138913.3.1123_6.peg. MetaNetX MNXR4464.
- 5-O-(1-Carboxyvinyl)-3-phosphoshikimate => chorismate + phosphate in the cytosol. chorismate synthase (EC 4.2.3.5), encoded by 1138913.3.1125_9.peg. MetaNetX MNXR1160.
- chorismate => Prephenate in the cytosol. chorismate mutase (EC 5.4.99.5), encoded by 1138913.3.1596_10.peg. MetaNetX MNXR1159.
- L-Arogenate + Oxaloacetate <=> L-aspartate + Prephenate in the cytosol. L-arogenate:2-oxoglutarate aminotransferase (EC 2.6.1.57), encoded by 1138913.3.15_18.peg or 1138913.3.1902_21.peg or 1138913.3.2068_21.peg or 1138913.3.2360_21.peg or 1138913.3.89_21.peg. MetaNetX MNXR8691.
- H+ + Prephenate => CO2 + H2O + keto-phenylpyruvate in the cytosol. prephenate dehydratase (EC 4.2.1.51), encoded by 1138913.3.1121_13.peg. MetaNetX MNXR4404.
- 2-Oxoglutarate + L-phenylalanine <=> L-glutamate + keto-phenylpyruvate in the cytosol. Phenylalanine Transaminase (EC 2.6.1.1, 2.6.1.42, 2.6.1.5, 2.6.1.57, 2.6.1.58, 2.6.1.9), encoded by 1138913.3.15_18.peg or 1138913.3.1902_21.peg or 1138913.3.2068_21.peg or 1138913.3.2360_21.peg or 1138913.3.89_21.peg. Rhea 25155; KEGG R00694; MetaNetX MNXR102631.